Steroid hormone biosynthesis in an organism that the file does not name
Subsystem of ecKmarx_batch (ecModels, model), a genome-scale metabolic model of an organism that the file does not name. It holds 4 reactions and 3 genes.

reaction | equation | compartment | EC | gene rule | PMID
17beta-Hydroxyandrostan-3-one:(acceptor) delta4-oxidoreductase | H+ + NADPH + testosterone => dihydrotestosterone + NADP(+) | endoplasmic Reticulum | 1.3.99.5 | DFG10 | -
3-Oxo-5alpha-steroid:(acceptor) delta4-oxidoreductase | androstenedione + H+ + NADPH => 5alpha-androstane-3,17-dione + NADP(+) | endoplasmic Reticulum | 1.3.99.5 | DFG10 | -
Estrone 3-sulfate sulfohydrolase | estrone 3-sulfate + H2O => estrone + H+ + sulphate | cytoplasm | 3.1.6.1 | KLMA_60006 or KLMA_80180 | -
Estrone 3-sulfate sulfohydrolase (reversible) | estrone + H+ + sulphate => estrone 3-sulfate + H2O | cytoplasm | 3.1.6.1 | KLMA_60006 or KLMA_80180 | -